bin_7_acI-B2 (celawson87/reverseEcology): Vitamin B6 metabolism
Organism: an organism or community that the file does not name
3 reactions and 4 genes.
The model file names no subsystems; reactions are grouped by the subsystem or pathway that their identifiers have in BiGG, VMH, KEGG or MetaCyc, so a group may be only a fragment of its pathway.

1. O-Phospho-4-hydroxy-L-threonine phospho-lyase (adding water), EC 4.2.3.1
   H2O + 4-(Phosphonooxy)-threonine => Phosphate + H+ + 4-Hydroxy-L-threonine  (cytosol)
   Genes: bin_7_acI-B2_CDS_3259

2. rxn05144
   L-Glutamine + Glyceraldehyde3-phosphate + D-Ribulose5-phosphate => 3 H2O + Phosphate + Pyridoxal phosphate + L-Glutamate + 2 H+  (cytosol)
   Genes: bin_7_acI-B2_CDS_3965 or bin_7_acI-B2_CDS_3966

3. D-erythrose 4-phosphate:NAD+ oxidoreductase, EC 1.2.1.72
   H2O + NAD + D-Erythrose4-phosphate => NADH + 2 H+ + 4-Phosphoerythronate  (cytosol)
   Genes: bin_7_acI-B2_CDS_3658